simplified_wt_putida (SBGlab/PET2PHA): Pyrimidine catabolism
Organism: Pseudomonas putida KT2440
5 reactions and 5 genes.
The model file names no subsystems; reactions are grouped by the subsystem or pathway that their identifiers have in BiGG, VMH, KEGG or MetaCyc, so a group may be only a fragment of its pathway.

reaction | equation | compartment | EC | gene rule | PMID
dihydropyrimidinase 5 6 dihydrouracil | H2O + 5 6 dihydrouracil => H + N Carbamoyl beta alanine | cytosol | 3.5.2.2 | PP_4036 | -
b ureidopropionase | H2O + 2 H + N Carbamoyl beta alanine => Ammonium + CO2 + beta_Alanine | cytosol | 3.5.1.6 | PP_0614 or PP_4034 | -
dihydropyrimidinase dihydrothymine | H2O + 5 6 Dihydrothymine => H + 3_Ureidoisobutyrate | cytosol | 3.5.2.2 | PP_4036 | -
dihydrouracil dehydrogenase NADP | NADP+ + 5 6 dihydrouracil <=> H + Nicotinamide adenine dinucleotide phosphate reduced + Uracil | cytosol | 1.3.1.2 | PP_4038 and PP_4037 | -
dihydrothymin dehydrogenase NADP | NADP+ + 5 6 Dihydrothymine <=> H + Nicotinamide adenine dinucleotide phosphate reduced + Thymine | cytosol | 1.3.1.2 | PP_4038 and PP_4037 | -